A KEGG organism pathway
Organism: Capnocytophaga leadbetteri (Prokaryotes > Bacteria > Bacteroidota > Capnocytophaga)
Derived from the reference map by orthology, which does not show that the pathway is active here.

Reaction sequence 1 (genes listed for only part of it):
Step 1: IMP => Xanthosine 5'-phosphate. IMP + NAD+ + H2O <=> Xanthosine 5'-phosphate + NADH + H+ (R01130, EC 1.1.1.205). Catalysed by IMP dehydrogenase: CGC53_10300.
Step 2: Xanthosine 5'-phosphate => GMP. ATP + Xanthosine 5'-phosphate + Ammonia <=> AMP + Diphosphate + GMP (R01230, EC 6.3.5.2). Catalysed by GMP synthase (glutamine-hydrolysing): CGC53_10250. Alternatively: ATP + Xanthosine 5'-phosphate + L-Glutamine + H2O <=> AMP + Diphosphate + GMP + L-Glutamate (R01231, EC 6.3.5.2). Catalysed by GMP synthase (glutamine-hydrolysing): CGC53_10250.
Step 3: GMP <=> GDP. ATP + GMP <=> ADP + GDP (R00332, EC 2.7.4.8). Catalysed by guanylate kinase: CGC53_00040.
Step 4: GDP <=> GTP. Reaction R00330. No gene is listed for this step.

Reaction sequence 2 (genes listed for only part of it):
Step 1: ADP => dADP. dADP + Thioredoxin disulfide + H2O <=> Thioredoxin + ADP (R02017, EC 1.17.4.1). Catalysed by ribonucleoside-diphosphate reductase alpha chain: CGC53_00080, CGC53_04555, CGC53_10955; ribonucleoside-diphosphate reductase beta chain: CGC53_00090, CGC53_04545, CGC53_04965.
Step 2: dADP <=> dATP. Reaction R01137. No gene is listed for this step.
Step 3: New starting compound: GDP => dGDP. dGDP + Thioredoxin disulfide + H2O <=> GDP + Thioredoxin (R02019, EC 1.17.4.1). Catalysed by ribonucleoside-diphosphate reductase alpha chain: CGC53_00080, CGC53_04555, CGC53_10955; ribonucleoside-diphosphate reductase beta chain: CGC53_00090, CGC53_04545, CGC53_04965.
Step 4: dGDP <=> dGTP. Reaction R01857. No gene is listed for this step.
Step 5: New starting compound: CDP => dCDP. dCDP + Thioredoxin disulfide + H2O <=> Thioredoxin + CDP (R02024, EC 1.17.4.1). Catalysed by ribonucleoside-diphosphate reductase alpha chain: CGC53_00080, CGC53_04555, CGC53_10955; ribonucleoside-diphosphate reductase beta chain: CGC53_00090, CGC53_04545, CGC53_04965.
Step 6: dCDP <=> dCTP. Reaction R02326. No gene is listed for this step.
Step 7: New starting compound: UDP <=> dUDP. dUDP + Thioredoxin disulfide + H2O <=> Thioredoxin + UDP (R02018, EC 1.17.4.1). Catalysed by ribonucleoside-diphosphate reductase alpha chain: CGC53_00080, CGC53_04555, CGC53_10955; ribonucleoside-diphosphate reductase beta chain: CGC53_00090, CGC53_04545, CGC53_04965.
Step 8: dUDP <=> dUTP. Reaction R02331. No gene is listed for this step.

Reaction sequence 3 (genes listed for only part of it):
Step 1: IMP => N6-(1,2-Dicarboxyethyl)-AMP. GTP + IMP + L-Aspartate <=> GDP + Orthophosphate + N6-(1,2-Dicarboxyethyl)-AMP (R01135, EC 6.3.4.4). Catalysed by adenylosuccinate synthase: CGC53_02805.
Step 2: N6-(1,2-Dicarboxyethyl)-AMP => AMP. N6-(1,2-Dicarboxyethyl)-AMP <=> Fumarate + AMP (R01083, EC 4.3.2.2). Catalysed by adenylosuccinate lyase: CGC53_03925.
Step 3: AMP <=> ADP. ATP + AMP <=> 2 ADP (R00127, EC 2.7.4.3). Catalysed by adenylate kinase: CGC53_05415.
Step 4: ADP <=> ATP. Reaction R00331. No gene is listed for this step.

Reaction sequence 4 (genes listed for only part of it):
Step 1: UMP <=> UDP. ATP + UMP <=> ADP + UDP (R00158, EC 2.7.4.22). Catalysed by uridylate kinase: CGC53_10005.
Step 2: UDP <=> UTP. Reaction R00156. No gene is listed for this step.
Step 3: UTP => CTP. ATP + UTP + Ammonia <=> ADP + Orthophosphate + CTP (R00571, EC 6.3.4.2). Catalysed by CTP synthase: CGC53_10260. Alternatively: ATP + UTP + L-Glutamine + H2O <=> ADP + Orthophosphate + CTP + L-Glutamate (R00573, EC 6.3.4.2). Catalysed by CTP synthase: CGC53_10260.
Step 4: CTP <=> CDP. Reaction R00570. No gene is listed for this step.

Reaction sequence 5 (genes listed for only part of it):
Step 1: UDP <=> dUDP. Reaction R02018 (CGC53_00080, CGC53_04555, CGC53_10955, CGC53_00090, CGC53_04545, CGC53_04965), as in step 7 of reaction sequence 2.
Step 2: dUDP <=> dUTP. Reaction R02331. No gene is listed for this step.
Step 3: dUTP => dUMP. dUTP + H2O <=> dUMP + Diphosphate (R02100, EC 3.6.1.23). Catalysed by dUTP diphosphatase: CGC53_04700.
Step 4: dUMP => dTMP. dUMP + 5,10-Methylenetetrahydrofolate <=> Dihydrofolate + dTMP (R02101, EC 2.1.1.45). Catalysed by thymidylate synthase: CGC53_07125.
Step 5: dTMP => dTDP. Reaction R02094. No gene is listed for this step.
Step 6: dTDP <=> dTTP. Reaction R02093. No gene is listed for this step.

Reaction sequence 6 (genes listed for only part of it):
Step 1: GMP => Guanosine. GMP + H2O <=> Guanosine + Orthophosphate (R01227, EC 3.1.3.5). Catalysed by 5'-nucleotidase: CGC53_00895; 5'/3'-nucleotidase: CGC53_01720.
Step 2: Guanosine <=> Guanine. Guanosine + Orthophosphate <=> Guanine + alpha-D-Ribose 1-phosphate (R02147, EC 2.4.2.1). Catalysed by purine-nucleoside phosphorylase: CGC53_00710.
Step 3: Guanine => Xanthine. Reaction R01676. No gene is listed for this step.
Step 4: Xanthine => Urate. Reaction R02103 or R02107. No gene is listed for this step.

Further reactions:
IMP => Inosine. IMP + H2O <=> Inosine + Orthophosphate (R01126, EC 3.1.3.5). Catalysed by 5'-nucleotidase: CGC53_00895; 5'/3'-nucleotidase: CGC53_01720.
AMP => Adenosine. AMP + H2O <=> Adenosine + Orthophosphate (R00183, EC 3.1.3.5). Catalysed by 5'-nucleotidase: CGC53_00895; 5'/3'-nucleotidase: CGC53_01720.
Inosine <=> Hypoxanthine. Inosine + Orthophosphate <=> Hypoxanthine + alpha-D-Ribose 1-phosphate (R01863, EC 2.4.2.1). Catalysed by purine-nucleoside phosphorylase: CGC53_00710.
Adenine <=> AMP. AMP + Diphosphate <=> Adenine + 5-Phospho-alpha-D-ribose 1-diphosphate (R00190, EC 2.4.2.7). Catalysed by adenine phosphoribosyltransferase: CGC53_08535.
dGTP => Deoxyguanosine. dGTP + H2O <=> Deoxyguanosine + Triphosphate (R01856, EC 3.1.5.1). Catalysed by dGTPase: CGC53_08695.
dGMP => Deoxyguanosine. dGMP + H2O <=> Deoxyguanosine + Orthophosphate (R01968, EC 3.1.3.5). Catalysed by 5'-nucleotidase: CGC53_00895; 5'/3'-nucleotidase: CGC53_01720.
Deoxyguanosine <=> Guanine. Deoxyguanosine + Orthophosphate <=> Guanine + 2-Deoxy-D-ribose 1-phosphate (R01969, EC 2.4.2.1). Catalysed by purine-nucleoside phosphorylase: CGC53_00710.
dGMP <=> dGDP. ATP + dGMP <=> ADP + dGDP (R02090, EC 2.7.4.8). Catalysed by guanylate kinase: CGC53_00040.
Uracil => UMP. UMP + Diphosphate <=> Uracil + 5-Phospho-alpha-D-ribose 1-diphosphate (R00966, EC 2.4.2.9). Catalysed by uracil phosphoribosyltransferase: CGC53_01785; pyrimidine operon attenuation protein / uracil phosphoribosyltransferase: CGC53_04195, CGC53_11125.
UMP => Uridine. UMP + H2O <=> Uridine + Orthophosphate (R00963, EC 3.1.3.5). Catalysed by 5'-nucleotidase: CGC53_00895; 5'/3'-nucleotidase: CGC53_01720.
Uridine => UMP. ATP + Uridine <=> ADP + UMP (R00964, EC 2.7.1.48). Catalysed by uridine kinase: CGC53_01115.
Uridine => UMP. GTP + Uridine <=> GDP + UMP (R00968, EC 2.7.1.48). Catalysed by uridine kinase: CGC53_01115.
Uridine <=> Uracil. Uridine + Orthophosphate <=> Uracil + alpha-D-Ribose 1-phosphate (R01876, EC 2.4.2.3). Catalysed by uridine phosphorylase: CGC53_09220.
CMP => Cytidine. CMP + H2O <=> Cytidine + Orthophosphate (R00511, EC 3.1.3.5). Catalysed by 5'-nucleotidase: CGC53_00895; 5'/3'-nucleotidase: CGC53_01720.
Cytidine => CMP. ATP + Cytidine <=> ADP + CMP (R00513, EC 2.7.1.48). Catalysed by uridine kinase: CGC53_01115.
CMP <=> CDP. ATP + CMP <=> ADP + CDP (R00512, EC 2.7.4.25). Catalysed by CMP/dCMP kinase: CGC53_07480.
Cytidine => CMP. GTP + Cytidine <=> GDP + CMP (R00517, EC 2.7.1.48). Catalysed by uridine kinase: CGC53_01115.
Cytidine => Uridine. Cytidine + H2O <=> Uridine + Ammonia (R01878, EC 3.5.4.5). Catalysed by cytidine deaminase: cdd (CGC53_10575).
dCMP => dUMP. dCMP + H2O <=> dUMP + Ammonia (R01663, EC 3.5.4.12). Catalysed by dCMP deaminase: CGC53_02150.
dUMP => Deoxyuridine. dUMP + H2O <=> Deoxyuridine + Orthophosphate (R02102, EC 3.1.3.5). Catalysed by 5'-nucleotidase: CGC53_00895; 5'/3'-nucleotidase: CGC53_01720.
Deoxyuridine => dUMP. ATP + Deoxyuridine <=> ADP + dUMP (R02099, EC 2.7.1.21). Catalysed by thymidine kinase: CGC53_03740.
dCMP => Deoxycytidine. dCMP + H2O <=> Deoxycytidine + Orthophosphate (R01664, EC 3.1.3.5). Catalysed by 5'-nucleotidase: CGC53_00895; 5'/3'-nucleotidase: CGC53_01720.
Deoxycytidine => dCMP. ATP + Deoxycytidine <=> ADP + dCMP (R01666, EC 2.7.1.74). Catalysed by deoxyadenosine/deoxycytidine kinase: CGC53_02465.
dCMP <=> dCDP. ATP + dCMP <=> ADP + dCDP (R01665, EC 2.7.4.25). Catalysed by CMP/dCMP kinase: CGC53_07480.
Deoxycytidine => Deoxyuridine. Deoxycytidine + H2O <=> Deoxyuridine + Ammonia (R02485, EC 3.5.4.5). Catalysed by cytidine deaminase: cdd.
dTMP => Thymidine. dTMP + H2O <=> Thymidine + Orthophosphate (R01569, EC 3.1.3.5). Catalysed by 5'-nucleotidase: CGC53_00895; 5'/3'-nucleotidase: CGC53_01720.
Thymidine => dTMP. ATP + Thymidine <=> ADP + dTMP (R01567, EC 2.7.1.21). Catalysed by thymidine kinase: CGC53_03740.
dTTP => dTMP. dTTP + H2O <=> dTMP + Diphosphate (R11323, EC 3.6.1.-). Catalysed by nucleoside triphosphate pyrophosphatase: maf (CGC53_07525).
Adenosine <=> Adenine. Adenosine + Orthophosphate <=> Adenine + alpha-D-Ribose 1-phosphate (R01561, EC 2.4.2.1). Catalysed by purine-nucleoside phosphorylase: CGC53_00710.
Xanthosine 5'-phosphate => Xanthosine. Xanthosine 5'-phosphate + H2O <=> Xanthosine + Orthophosphate (R02719, EC 3.1.3.5). Catalysed by 5'-nucleotidase: CGC53_00895; 5'/3'-nucleotidase: CGC53_01720.
Xanthosine <=> Xanthine. Xanthosine + Orthophosphate <=> Xanthine + alpha-D-Ribose 1-phosphate (R02297, EC 2.4.2.1). Catalysed by purine-nucleoside phosphorylase: CGC53_00710.
ATP => dATP. ATP + Formate <=> dATP + CO2 + H2O (R11634, EC 1.1.98.6). Catalysed by ribonucleoside-triphosphate reductase (formate): nrdD (CGC53_05870).
GTP => dGTP. GTP + Formate <=> dGTP + CO2 + H2O (R11633, EC 1.1.98.6). Catalysed by ribonucleoside-triphosphate reductase (formate): nrdD.
UTP => UMP. UTP + H2O <=> UMP + Diphosphate (R00662, EC 3.6.1.-). Catalysed by nucleoside triphosphate pyrophosphatase: maf.
UTP => dUTP. UTP + Formate <=> dUTP + CO2 + H2O (R11635, EC 1.1.98.6). Catalysed by ribonucleoside-triphosphate reductase (formate): nrdD.
CTP => CMP. CTP + H2O <=> CMP + Diphosphate (R00515, EC 3.6.1.-). Catalysed by nucleoside triphosphate pyrophosphatase: maf.
CTP => dCTP. CTP + Formate <=> dCTP + CO2 + H2O (R11636, EC 1.1.98.6). Catalysed by ribonucleoside-triphosphate reductase (formate): nrdD.
XTP => Xanthosine 5'-phosphate. XTP + H2O <=> Xanthosine 5'-phosphate + Diphosphate (R02720, EC 3.6.1.66). Catalysed by XTP/dITP diphosphohydrolase: CGC53_11150.
dITP => 2'-Deoxyinosine 5'-phosphate. dITP + H2O <=> 2'-Deoxyinosine 5'-phosphate + Diphosphate (R03531, EC 3.6.1.66). Catalysed by XTP/dITP diphosphohydrolase: CGC53_11150.
2'-Deoxyinosine 5'-phosphate => Deoxyinosine. 2'-Deoxyinosine 5'-phosphate + H2O <=> Deoxyinosine + Orthophosphate (R12958, EC 3.1.3.5). Catalysed by 5'-nucleotidase: CGC53_00895; 5'/3'-nucleotidase: CGC53_01720.
Deoxyinosine <=> Hypoxanthine. Deoxyinosine + Orthophosphate <=> Hypoxanthine + 2-Deoxy-D-ribose 1-phosphate (R02748, EC 2.4.2.1). Catalysed by purine-nucleoside phosphorylase: CGC53_00710.
dAMP <=> dADP. ATP + dAMP <=> ADP + dADP (R01547, EC 2.7.4.3). Catalysed by adenylate kinase: CGC53_05415.
dAMP => Deoxyadenosine. dAMP + H2O <=> Deoxyadenosine + Orthophosphate (R02088, EC 3.1.3.5). Catalysed by 5'-nucleotidase: CGC53_00895; 5'/3'-nucleotidase: CGC53_01720.
Deoxyadenosine => dAMP. ATP + Deoxyadenosine <=> ADP + dAMP (R02089, EC 2.7.1.76). Catalysed by deoxyadenosine/deoxycytidine kinase: CGC53_02465.
Deoxyadenosine <=> Adenine. Deoxyadenosine + Orthophosphate <=> Adenine + 2-Deoxy-D-ribose 1-phosphate (R02557, EC 2.4.2.1). Catalysed by purine-nucleoside phosphorylase: CGC53_00710.

This pathway is Nucleotide metabolism - Capnocytophaga leadbetteri.
KEGG pathway clk01232
Class: Pathway map
